One subsystem of EMBL GEMs Collinsella aerofaciens ATCC 25986, a genome-scale metabolic model of Collinsella aerofaciens ATCC 25986: 6 reactions and 10 genes.
The model file names no subsystems; reactions are grouped by the subsystem or pathway that their identifiers have in BiGG, VMH, KEGG or MetaCyc, so a group may be only a fragment of its pathway.

- L-Alanine ⇌ D-Alanine in the cytosol. Alanine racemase (EC 5.1.1.1), encoded by alr [WP_006235847_1].
- 2-Oxoglutarate + L-Alanine ⇌ L-Glutamate + Pyruvate in the cytosol. L-alanine transaminase (EC 2.6.1.2), encoded by GXM19_RS00760 [WP_006234344_1] or GXM19_RS10650 [WP_006234503_1] or GXM19_RS05520 [WP_006235003_1].
- 2-Oxoglutarate + L-Aspartate ⇌ L-Glutamate + Oxaloacetate in the cytosol. Aspartate transaminase (EC 2.6.1.1), encoded by GXM19_RS00760 [WP_006234344_1] or GXM19_RS10650 [WP_006234503_1] or GXM19_RS04065 [WP_006235487_1] or GXM19_RS01010 [WP_040358318_1] or GXM19_RS07615 [WP_040359535_1].
- L-Asparagine + H2O → L-Aspartate + Ammonium in the cytosol. L-asparaginase (EC 3.5.1.38), encoded by GXM19_RS09945 [WP_006234668_1].
- L-Aspartate + ATP + L-Glutamine + H2O → AMP + L-Asparagine + L-Glutamate + H+ + Diphosphate in the cytosol. Asparagine synthase (glutamine-hydrolysing) (EC 6.3.5.4), encoded by asnB [WP_006234950_1].
- L-Aspartate + H2O + O2 → Hydrogen peroxide + Ammonium + Oxaloacetate in the cytosol. L-aspartate oxidase (EC 1.4.3.2), encoded by WP_006235219.1.

Subsystem: Alanine and Aspartate Metabolism